Pathway: Microbial metabolism in diverse environments - Truepera radiovictrix (part 1 of 2)
KEGG pathway tra01120
Organism: Truepera radiovictrix (Prokaryotes > Bacteria > Deinococcota > Truepera)
Genes are placed on KEGG's reference pathway by orthology. The organism may not use every step.
Class: Pathway map

Pentose phosphate pathway, non-oxidative phase, fructose-6P => ribose-5P (module M00007, complete in this genome):
(1) D-Fructose 6-phosphate + D-Glyceraldehyde 3-phosphate <=> D-Erythrose 4-phosphate + D-Xylulose 5-phosphate (R01067, EC 2.2.1.1). Catalysed by transketolase: Trad_2560.
(2) D-Erythrose 4-phosphate + D-Fructose 6-phosphate <=> Sedoheptulose 7-phosphate + D-Glyceraldehyde 3-phosphate. Sedoheptulose 7-phosphate + D-Glyceraldehyde 3-phosphate <=> D-Erythrose 4-phosphate + D-Fructose 6-phosphate (R08575, EC 2.2.1.2). Catalysed by transaldolase: Trad_1769, Trad_2293.
(3) Sedoheptulose 7-phosphate + D-Glyceraldehyde 3-phosphate <=> D-Ribose 5-phosphate + D-Xylulose 5-phosphate (R01641, EC 2.2.1.1). Catalysed by transketolase: Trad_2560.
(4) D-Xylulose 5-phosphate <=> D-Ribulose 5-phosphate. D-Ribulose 5-phosphate <=> D-Xylulose 5-phosphate (R01529, EC 5.1.3.1). Catalysed by ribulose-phosphate 3-epimerase: Trad_1088.
(5) D-Ribulose 5-phosphate <=> D-Ribose 5-phosphate. D-Ribose 5-phosphate <=> D-Ribulose 5-phosphate (R01056, EC 5.3.1.6). Catalysed by ribose 5-phosphate isomerase A: Trad_0174.

Assimilatory sulfate reduction, sulfate => H2S (module M00176, complete in this genome):
(1) Sulfate <=> Adenylyl sulfate. ATP + Sulfate <=> Diphosphate + Adenylyl sulfate (R00529, EC 2.7.7.4). Catalysed by sulfate adenylyltransferase: Trad_0732.
(2) Adenylyl sulfate <=> 3'-Phosphoadenylyl sulfate. ATP + Adenylyl sulfate <=> ADP + 3'-Phosphoadenylyl sulfate (R00509, EC 2.7.1.25). Catalysed by adenylylsulfate kinase: Trad_0731.
(3) 3'-Phosphoadenylyl sulfate <=> Sulfite. Thioredoxin + 3'-Phosphoadenylyl sulfate <=> Thioredoxin disulfide + Sulfite + Adenosine 3',5'-bisphosphate (R02021, EC 1.8.4.8). Catalysed by phosphoadenosine phosphosulfate reductase: Trad_0905.
(4) Sulfite <=> Hydrogen sulfide. Hydrogen sulfide + 6 Oxidized ferredoxin + 3 H2O <=> Sulfite + 6 Reduced ferredoxin + 6 H+ (R00859, EC 1.8.7.1). Catalysed by sulfite reductase (ferredoxin): Trad_0904.

Phosphate acetyltransferase-acetate kinase pathway, acetyl-CoA => acetate (module M00579, complete in this genome):
(1) Acetyl-CoA <=> Acetyl phosphate. Acetyl-CoA + Orthophosphate <=> CoA + Acetyl phosphate (R00230, EC 2.3.1.8). Catalysed by phosphate acetyltransferase: Trad_1917.
(2) Acetyl phosphate <=> Acetate. ATP + Acetate <=> ADP + Acetyl phosphate (R00315, EC 2.7.2.1). Catalysed by acetate kinase: Trad_1471.

CAM (Crassulacean acid metabolism), dark (module M00168, complete in this genome):
(1) Phosphoenolpyruvate + CO2 <=> Oxaloacetate. Orthophosphate + Oxaloacetate <=> H2O + Phosphoenolpyruvate + CO2 (R00345, EC 4.1.1.31). Catalysed by phosphoenolpyruvate carboxylase: Trad_2384.
(2) Oxaloacetate <=> (S)-Malate. (S)-Malate + NAD+ <=> Oxaloacetate + NADH + H+ (R00342, EC 1.1.1.37). Catalysed by malate dehydrogenase: Trad_2990.

Pentose phosphate pathway (Pentose phosphate cycle) (module M00004, partly present):
(1) beta-D-Glucose 6-phosphate <=> D-Glucono-1,5-lactone 6-phosphate. beta-D-Glucose 6-phosphate + NADP+ <=> D-Glucono-1,5-lactone 6-phosphate + NADPH + H+ (R02736, EC 1.1.1.363, 1.1.1.49). Catalysed by glucose-6-phosphate 1-dehydrogenase: Trad_1970, Trad_2275. Alternatively: beta-D-Glucose 6-phosphate + NAD+ <=> D-Glucono-1,5-lactone 6-phosphate + NADH + H+ (R10907, EC 1.1.1.363). Catalysed by glucose-6-phosphate 1-dehydrogenase: Trad_1970, Trad_2275.
(2) D-Glucono-1,5-lactone 6-phosphate <=> 6-Phospho-D-gluconate. Reaction R02035. No gene is listed for this step.
(3) 6-Phospho-D-gluconate <=> D-Ribulose 5-phosphate. 6-Phospho-D-gluconate + NADP+ <=> D-Ribulose 5-phosphate + CO2 + NADPH + H+ (R01528, EC 1.1.1.44). Catalysed by 6-phosphogluconate dehydrogenase: Trad_1523, Trad_1969. Alternatively: 6-Phospho-D-gluconate + NAD+ <=> D-Ribulose 5-phosphate + CO2 + NADH + H+ (R10221, EC 1.1.1.343). Catalysed by 6-phosphogluconate dehydrogenase: Trad_1523, Trad_1969.
(4) D-Ribulose 5-phosphate <=> D-Xylulose 5-phosphate. Reaction R01529 (Trad_1088), as in step 4 of module M00007.
(5) From the product of step 3: D-Ribulose 5-phosphate <=> D-Ribose 5-phosphate. Reaction R01056 (Trad_0174), as in step 5 of module M00007.
(6) D-Ribose 5-phosphate + D-Xylulose 5-phosphate <=> Sedoheptulose 7-phosphate + D-Glyceraldehyde 3-phosphate. Reaction R01641 (Trad_2560), as in step 3 of module M00007.
(7) Sedoheptulose 7-phosphate + D-Glyceraldehyde 3-phosphate <=> D-Erythrose 4-phosphate + D-Fructose 6-phosphate. Reaction R08575 (Trad_1769, Trad_2293), as in step 2 of module M00007.
(8) D-Erythrose 4-phosphate + D-Xylulose 5-phosphate <=> D-Fructose 6-phosphate + D-Glyceraldehyde 3-phosphate. Reaction R01067 (Trad_2560), as in step 1 of module M00007.
(9) D-Fructose 6-phosphate <=> alpha-D-Glucose 6-phosphate. alpha-D-Glucose 6-phosphate <=> D-Fructose 6-phosphate (R13199, EC 5.3.1.9). Catalysed by glucose-6-phosphate isomerase: Trad_2223.
(10) alpha-D-Glucose 6-phosphate <=> beta-D-Glucose 6-phosphate (R02739, EC 5.3.1.9). Catalysed by glucose-6-phosphate isomerase: Trad_2223.

Reductive pentose phosphate cycle (Calvin cycle) (module M00165, partly present):
(1) CO2 + D-Ribulose 1,5-bisphosphate <=> 3-Phospho-D-glycerate. Reaction R00024. No gene is listed for this step.
(2) 3-Phospho-D-glycerate <=> 3-Phospho-D-glyceroyl phosphate. ATP + 3-Phospho-D-glycerate <=> ADP + 3-Phospho-D-glyceroyl phosphate (R01512, EC 2.7.2.3). Catalysed by phosphoglycerate kinase: Trad_2319.
(3) 3-Phospho-D-glyceroyl phosphate <=> D-Glyceraldehyde 3-phosphate. D-Glyceraldehyde 3-phosphate + Orthophosphate + NAD+ <=> 3-Phospho-D-glyceroyl phosphate + NADH + H+ (R01061, EC 1.2.1.12). Catalysed by glyceraldehyde 3-phosphate dehydrogenase (phosphorylating): Trad_2318.
(4) D-Glyceraldehyde 3-phosphate <=> Glycerone phosphate (R01015, EC 5.3.1.1). Catalysed by triosephosphate isomerase (TIM): Trad_0457.
(5) D-Glyceraldehyde 3-phosphate + Glycerone phosphate <=> D-Fructose 1,6-bisphosphate. D-Fructose 1,6-bisphosphate <=> Glycerone phosphate + D-Glyceraldehyde 3-phosphate (R01068, EC 4.1.2.13). Catalysed by fructose-bisphosphate aldolase, class II: Trad_1224, Trad_1278.
(6) D-Fructose 1,6-bisphosphate <=> D-Fructose 6-phosphate. D-Fructose 1,6-bisphosphate + H2O <=> D-Fructose 6-phosphate + Orthophosphate (R00762, EC 3.1.3.11). Catalysed by fructose-1,6-bisphosphatase II: Trad_2595.
(7) D-Fructose 6-phosphate + D-Glyceraldehyde 3-phosphate <=> D-Erythrose 4-phosphate + D-Xylulose 5-phosphate. Reaction R01067 (Trad_2560), as in step 1 of module M00007.
(8) D-Erythrose 4-phosphate + Glycerone phosphate <=> Sedoheptulose 1,7-bisphosphate. Sedoheptulose 1,7-bisphosphate <=> Glycerone phosphate + D-Erythrose 4-phosphate (R01829, EC 4.1.2.13). Catalysed by fructose-bisphosphate aldolase, class II: Trad_1224, Trad_1278.
(9) From the product of step 7: D-Erythrose 4-phosphate + D-Fructose 6-phosphate <=> Sedoheptulose 7-phosphate + D-Glyceraldehyde 3-phosphate. Reaction R08575 (Trad_1769, Trad_2293), as in step 2 of module M00007.
(10) From the product of step 8: Sedoheptulose 1,7-bisphosphate <=> Sedoheptulose 7-phosphate. Reaction R01845. No gene is listed for this step.
(11) Sedoheptulose 7-phosphate + D-Glyceraldehyde 3-phosphate <=> D-Ribose 5-phosphate + D-Xylulose 5-phosphate. Reaction R01641 (Trad_2560), as in step 3 of module M00007.
(12) D-Ribose 5-phosphate <=> D-Ribulose 5-phosphate. Reaction R01056 (Trad_0174), as in step 5 of module M00007.
(13) From the product of step 11: D-Xylulose 5-phosphate <=> D-Ribulose 5-phosphate. Reaction R01529 (Trad_1088), as in step 4 of module M00007.
(14) D-Ribulose 5-phosphate <=> D-Ribulose 1,5-bisphosphate. Reaction R01523. No gene is listed for this step.

Reductive citrate cycle (Arnon-Buchanan cycle) (module M00173, partly present):
(1) Acetyl-CoA <=> Pyruvate. Reaction R01196 or R10866. No gene is listed for this step.
(2) Pyruvate <=> Phosphoenolpyruvate. ATP + Pyruvate + H2O <=> AMP + Phosphoenolpyruvate + Orthophosphate (R00199, EC 2.7.9.2). Catalysed by pyruvate, water dikinase: Trad_1799.
(3) Phosphoenolpyruvate <=> Oxaloacetate. Reaction R00345 (Trad_2384), as in step 1 of module M00168.
(4) Oxaloacetate <=> (S)-Malate. Reaction R00342 (Trad_2990), as in step 2 of module M00168.
(5) (S)-Malate <=> Fumarate. (S)-Malate <=> Fumarate + H2O (R01082, EC 4.2.1.2). Catalysed by fumarate hydratase, class II: Trad_1860.
(6) Fumarate <=> Succinate. Quinone + Succinate <=> Hydroquinone + Fumarate (R02164, EC 1.3.5.1). Catalysed by succinate dehydrogenase flavoprotein subunit: Trad_0357; succinate dehydrogenase iron-sulfur subunit: Trad_0358; succinate dehydrogenase cytochrome b subunit: Trad_0355; succinate dehydrogenase membrane anchor subunit: Trad_0356.
(7) Succinate <=> Succinyl-CoA. ATP + Succinate + CoA <=> ADP + Orthophosphate + Succinyl-CoA (R00405, EC 6.2.1.5). Catalysed by succinyl-CoA synthetase alpha subunit: Trad_1258; succinyl-CoA synthetase beta subunit: Trad_1259.
(8) Succinyl-CoA <=> 2-Oxoglutarate. Reaction R01197. No gene is listed for this step.
(9) 2-Oxoglutarate <=> Isocitrate. Isocitrate + NADP+ <=> 2-Oxoglutarate + CO2 + NADPH + H+ (R00267, EC 1.1.1.42). Catalysed by isocitrate dehydrogenase: Trad_1633.
(10) Isocitrate <=> cis-Aconitate. Isocitrate <=> cis-Aconitate + H2O (R01900, EC 4.2.1.3). Catalysed by aconitate hydratase A / 2-methylisocitrate dehydratase: Trad_0147.
(11) cis-Aconitate <=> Citrate. Citrate <=> cis-Aconitate + H2O (R01325, EC 4.2.1.3). Catalysed by aconitate hydratase A / 2-methylisocitrate dehydratase: Trad_0147.
(12) Citrate <=> (3S)-Citryl-CoA. Reaction R01322. No gene is listed for this step.
(13) (3S)-Citryl-CoA <=> Oxaloacetate + Acetyl-CoA. Reaction R00354. No gene is listed for this step.

Phenylacetate degradation, phenylaxetate => acetyl-CoA/succinyl-CoA (module M00878, partly present):
(1) Phenylacetic acid <=> Phenylacetyl-CoA. ATP + Phenylacetic acid + CoA <=> AMP + Diphosphate + Phenylacetyl-CoA (R02539, EC 6.2.1.30). Catalysed by phenylacetate-CoA ligase: Trad_1895.
(2) Phenylacetyl-CoA <=> 2-(1,2-Epoxy-1,2-dihydrophenyl)acetyl-CoA. Phenylacetyl-CoA + Oxygen + NADPH + H+ <=> 2-(1,2-Epoxy-1,2-dihydrophenyl)acetyl-CoA + H2O + NADP+ (R09838, EC 1.14.13.149). Catalysed by ring-1,2-phenylacetyl-CoA epoxidase subunit PaaA: Trad_1145; ring-1,2-phenylacetyl-CoA epoxidase subunit PaaB: Trad_1146; ring-1,2-phenylacetyl-CoA epoxidase subunit PaaC: Trad_1147; ring-1,2-phenylacetyl-CoA epoxidase subunit PaaD: Trad_1148.
(3) 2-(1,2-Epoxy-1,2-dihydrophenyl)acetyl-CoA <=> 2-Oxepin-2(3H)-ylideneacetyl-CoA (R09837, EC 5.3.3.18). Catalysed by 2-(1,2-epoxy-1,2-dihydrophenyl)acetyl-CoA isomerase: Trad_1369.
(4) 2-Oxepin-2(3H)-ylideneacetyl-CoA <=> 3-Oxo-5,6-dehydrosuberyl-CoA semialdehyde. 2-Oxepin-2(3H)-ylideneacetyl-CoA + H2O <=> 3-Oxo-5,6-dehydrosuberyl-CoA semialdehyde (R09836, EC 3.3.2.12). Catalysed by oxepin-CoA hydrolase / 3-oxo-5,6-dehydrosuberyl-CoA semialdehyde dehydrogenase: Trad_1898.
(5) 3-Oxo-5,6-dehydrosuberyl-CoA semialdehyde <=> 3-Oxo-5,6-dehydrosuberyl-CoA. 3-Oxo-5,6-dehydrosuberyl-CoA semialdehyde + NADP+ + H2O <=> 3-Oxo-5,6-dehydrosuberyl-CoA + NADPH + H+ (R09820, EC 1.2.1.91). Catalysed by oxepin-CoA hydrolase / 3-oxo-5,6-dehydrosuberyl-CoA semialdehyde dehydrogenase: Trad_1898.
(6) 3-Oxo-5,6-dehydrosuberyl-CoA <=> 5-Carboxy-2-pentenoyl-CoA. 3-Oxo-5,6-dehydrosuberyl-CoA + CoA <=> 5-Carboxy-2-pentenoyl-CoA + Acetyl-CoA (R09839, EC 2.3.1.223). Catalysed by 2-(1,2-epoxy-1,2-dihydrophenyl)acetyl-CoA isomerase: Trad_1369.
(7) 5-Carboxy-2-pentenoyl-CoA <=> (3S)-3-Hydroxyadipyl-CoA. 5-Carboxy-2-pentenoyl-CoA + H2O <=> (3S)-3-Hydroxyadipyl-CoA (R06942, EC 4.2.1.17). Catalysed by 3-hydroxyacyl-CoA dehydrogenase / enoyl-CoA hydratase / 3-hydroxybutyryl-CoA epimerase: Trad_2740.
(8) (3S)-3-Hydroxyadipyl-CoA <=> 3-Oxoadipyl-CoA. (3S)-3-Hydroxyadipyl-CoA + NAD+ <=> 3-Oxoadipyl-CoA + NADH + H+ (R06941, EC 1.1.1.157, 1.1.1.35). Catalysed by 3-hydroxybutyryl-CoA dehydrogenase: Trad_1690; 3-hydroxyacyl-CoA dehydrogenase / enoyl-CoA hydratase / 3-hydroxybutyryl-CoA epimerase: Trad_2740.
(9) 3-Oxoadipyl-CoA <=> Succinyl-CoA. Succinyl-CoA + Acetyl-CoA <=> CoA + 3-Oxoadipyl-CoA (R00829, EC 2.3.1.16). Catalysed by acetyl-CoA acyltransferase: Trad_2739, Trad_2771.

Formaldehyde assimilation, serine pathway (module M00346, partly present):
(1) Glycine <=> L-Serine. 5,10-Methylenetetrahydrofolate + Glycine + H2O <=> Tetrahydrofolate + L-Serine (R00945, EC 2.1.2.1). Catalysed by glycine hydroxymethyltransferase: Trad_0130.
(2) L-Serine <=> Hydroxypyruvate. L-Serine + Glyoxylate <=> Hydroxypyruvate + Glycine (R00588, EC 2.6.1.45). Catalysed by alanine-glyoxylate transaminase / serine-glyoxylate transaminase / serine-pyruvate transaminase: Trad_1349.
(3) Hydroxypyruvate <=> D-Glycerate. Reaction R01388. No gene is listed for this step.
(4) D-Glycerate <=> 2-Phospho-D-glycerate. D-Glycerate + ATP <=> 2-Phospho-D-glycerate + ADP (R08572, EC 2.7.1.165). Catalysed by glycerate 2-kinase: Trad_2945.
(5) 2-Phospho-D-glycerate <=> Phosphoenolpyruvate. 2-Phospho-D-glycerate <=> Phosphoenolpyruvate + H2O (R00658, EC 4.2.1.11). Catalysed by enolase 1/2/3: Trad_0003.
(6) Phosphoenolpyruvate <=> Oxaloacetate. Reaction R00345 (Trad_2384), as in step 1 of module M00168.
(7) Oxaloacetate <=> (S)-Malate. Reaction R00342 (Trad_2990), as in step 2 of module M00168.
(8) (S)-Malate <=> L-Malyl-CoA. Reaction R01256. No gene is listed for this step.
(9) L-Malyl-CoA <=> Glyoxylate. Reaction R00473. No gene is listed for this step.
(10) Glyoxylate <=> Glycine. Reaction R00588 (Trad_1349), as in step 2 of module M00346.

Homoprotocatechuate degradation, homoprotocatechuate => 2-oxohept-3-enedioate (module M00533, partly present):
(1) 3,4-Dihydroxyphenylacetate <=> 2-Hydroxy-5-carboxymethylmuconate semialdehyde. Reaction R03303. No gene is listed for this step.
(2) 2-Hydroxy-5-carboxymethylmuconate semialdehyde <=> 5-Carboxymethyl-2-hydroxymuconate. 2-Hydroxy-5-carboxymethylmuconate semialdehyde + NAD+ + H2O <=> 5-Carboxymethyl-2-hydroxymuconate + NADH + H+ (R04418, EC 1.2.1.60). Catalysed by 5-carboxymethyl-2-hydroxymuconic-semialdehyde dehydrogenase: Trad_1890.
(3) 5-Carboxymethyl-2-hydroxymuconate <=> 5-Carboxy-2-oxohept-3-enedioate. Reaction R04379. No gene is listed for this step.
(4) 5-Carboxy-2-oxohept-3-enedioate <=> 2-Hydroxyhepta-2,4-dienedioate. 5-Carboxy-2-oxohept-3-enedioate <=> 2-Hydroxyhepta-2,4-dienedioate + CO2 (R04380, EC 4.1.1.68). Catalysed by 5-oxopent-3-ene-1,2,5-tricarboxylate decarboxylase / 2-hydroxyhepta-2,4-diene-1,7-dioate isomerase: Trad_1892.
(5) 2-Hydroxyhepta-2,4-dienedioate <=> 2-Oxohept-3-enedioate. 2-Oxohept-3-enedioate <=> 2-Hydroxyhepta-2,4-dienedioate (R04134, EC 5.3.3.-). Catalysed by 5-oxopent-3-ene-1,2,5-tricarboxylate decarboxylase / 2-hydroxyhepta-2,4-diene-1,7-dioate isomerase: Trad_1892.

Further reactions:
  Acetyl-CoA <=> Malonyl-CoA. ATP + Acetyl-CoA + HCO3- <=> ADP + Orthophosphate + Malonyl-CoA (R00742, EC 6.4.1.2). Catalysed by acetyl-CoA carboxylase, biotin carboxylase subunit: Trad_1116; acetyl-CoA carboxylase carboxyl transferase subunit alpha: Trad_1087; acetyl-CoA carboxylase carboxyl transferase subunit beta: Trad_1086; acetyl-CoA carboxylase biotin carboxyl carrier protein: Trad_1115.
  3-Hydroxypropionyl-CoA <=> Propenoyl-CoA. 3-Hydroxypropionyl-CoA <=> Propenoyl-CoA + H2O (R03045, EC 4.2.1.17). Catalysed by 3-hydroxyacyl-CoA dehydrogenase / enoyl-CoA hydratase / 3-hydroxybutyryl-CoA epimerase: Trad_2740.
  Propenoyl-CoA <=> Propanoyl-CoA. Propanoyl-CoA + NADP+ <=> Propenoyl-CoA + NADPH + H+ (R00919, EC 1.3.1.-). Catalysed by acrylyl-CoA reductase (NADPH): Trad_0536.
  (S)-Methylmalonyl-CoA <=> (R)-Methylmalonyl-CoA. (R)-Methylmalonyl-CoA <=> (S)-Methylmalonyl-CoA (R02765, EC 5.1.99.1). Catalysed by methylmalonyl-CoA/ethylmalonyl-CoA epimerase: Trad_1762.
  (R)-Methylmalonyl-CoA <=> Succinyl-CoA (R00833, EC 5.4.99.2). Catalysed by methylmalonyl-CoA mutase, N-terminal domain: Trad_0513, Trad_1710; methylmalonyl-CoA mutase, C-terminal domain: Trad_1711.
  Crotonoyl-CoA <=> (S)-3-Hydroxybutanoyl-CoA. (S)-3-Hydroxybutanoyl-CoA <=> Crotonoyl-CoA + H2O (R03026, EC 4.2.1.17). Catalysed by 3-hydroxyacyl-CoA dehydrogenase / enoyl-CoA hydratase / 3-hydroxybutyryl-CoA epimerase: Trad_2740.
  (S)-3-Hydroxybutanoyl-CoA <=> Acetoacetyl-CoA. (S)-3-Hydroxybutanoyl-CoA + NAD+ <=> Acetoacetyl-CoA + NADH + H+ (R01975, EC 1.1.1.35). Catalysed by 3-hydroxyacyl-CoA dehydrogenase / enoyl-CoA hydratase / 3-hydroxybutyryl-CoA epimerase: Trad_2740; 3-hydroxyacyl-CoA dehydrogenase: Trad_1406.
  Acetoacetyl-CoA <=> Acetyl-CoA. 2 Acetyl-CoA <=> CoA + Acetoacetyl-CoA (R00238, EC 2.3.1.16, 2.3.1.9). Catalysed by acetyl-CoA C-acetyltransferase: Trad_1984; acetyl-CoA acyltransferase: Trad_2739, Trad_2771.
  Catechol <=> 2-Hydroxymuconate semialdehyde. Catechol + Oxygen <=> 2-Hydroxymuconate semialdehyde (R00816, EC 1.13.11.2). Catalysed by catechol 2,3-dioxygenase: Trad_1134.
  4-Methylcatechol <=> 2-Hydroxy-5-methyl-cis,cis-muconic semialdehyde. 4-Methylcatechol + Oxygen <=> 2-Hydroxy-5-methyl-cis,cis-muconic semialdehyde (R05295, EC 1.13.11.2). Catalysed by catechol 2,3-dioxygenase: Trad_1134.
  2-Oxoglutarate + Acetyl-CoA <=> (R)-2-Hydroxybutane-1,2,4-tricarboxylate. Acetyl-CoA + H2O + 2-Oxoglutarate <=> (R)-2-Hydroxybutane-1,2,4-tricarboxylate + CoA (R00271, EC 2.3.3.14). Catalysed by homocitrate synthase: Trad_1388.
  (R)-2-Hydroxybutane-1,2,4-tricarboxylate <=> (Z)-But-1-ene-1,2,4-tricarboxylate. (R)-2-Hydroxybutane-1,2,4-tricarboxylate <=> (Z)-But-1-ene-1,2,4-tricarboxylate + H2O (R03444, EC 4.2.1.114). Catalysed by methanogen homoaconitase large subunit: Trad_1389; methanogen homoaconitase small subunit: Trad_1390.
  (Z)-But-1-ene-1,2,4-tricarboxylate <=> Homoisocitrate. Homoisocitrate <=> (Z)-But-1-ene-1,2,4-tricarboxylate + H2O (R04371, EC 4.2.1.114). Catalysed by methanogen homoaconitase large subunit: Trad_1389; methanogen homoaconitase small subunit: Trad_1390.
  (R)-2-Hydroxybutane-1,2,4-tricarboxylate <=> Homoisocitrate (R09720, EC 4.2.1.114). Catalysed by methanogen homoaconitase large subunit: Trad_1389; methanogen homoaconitase small subunit: Trad_1390.
  Homoisocitrate <=> 2-Oxoadipate. Homoisocitrate + NAD+ <=> 2-Oxoadipate + CO2 + NADH + H+ (R01934, EC 1.1.1.87). Catalysed by homoisocitrate dehydrogenase: Trad_2841.
  (R)-(Homo)2-citrate <=> cis-(Homo)2-aconitate. (R)-(Homo)2-citrate <=> cis-(Homo)2-aconitate + H2O (R10392, EC 4.2.1.114). Catalysed by methanogen homoaconitase large subunit: Trad_1389; methanogen homoaconitase small subunit: Trad_1390.
  cis-(Homo)2-aconitate <=> (-)-threo-Iso(homo)2-citrate. cis-(Homo)2-aconitate + H2O <=> (-)-threo-Iso(homo)2-citrate (R10393, EC 4.2.1.114). Catalysed by methanogen homoaconitase large subunit: Trad_1389; methanogen homoaconitase small subunit: Trad_1390.
  (R)-(Homo)2-citrate <=> (-)-threo-Iso(homo)2-citrate (R10391, EC 4.2.1.114). Catalysed by methanogen homoaconitase large subunit: Trad_1389; methanogen homoaconitase small subunit: Trad_1390.
  (R)-(Homo)3-citrate <=> cis-(Homo)3-aconitate. (R)-(Homo)3-citrate <=> cis-(Homo)3-aconitate + H2O (R10395, EC 4.2.1.114). Catalysed by methanogen homoaconitase large subunit: Trad_1389; methanogen homoaconitase small subunit: Trad_1390.
  cis-(Homo)3-aconitate <=> (-)-threo-Iso(homo)3-citrate. cis-(Homo)3-aconitate + H2O <=> (-)-threo-Iso(homo)3-citrate (R10396, EC 4.2.1.114). Catalysed by methanogen homoaconitase large subunit: Trad_1389; methanogen homoaconitase small subunit: Trad_1390.
  (R)-(Homo)3-citrate <=> (-)-threo-Iso(homo)3-citrate (R10394, EC 4.2.1.114). Catalysed by methanogen homoaconitase large subunit: Trad_1389; methanogen homoaconitase small subunit: Trad_1390.
  (2S)-Ethylmalonyl-CoA <=> (2R)-Ethylmalonyl-CoA (R09979, EC 5.1.99.1). Catalysed by methylmalonyl-CoA/ethylmalonyl-CoA epimerase: Trad_1762.
  Oxaloacetate + Acetyl-CoA <=> Citrate. Citrate + CoA <=> Acetyl-CoA + H2O + Oxaloacetate (R00351, EC 2.3.3.5). Catalysed by 2-methylcitrate synthase: Trad_0742.
  Isocitrate <=> Oxalosuccinate. Isocitrate + NADP+ <=> Oxalosuccinate + NADPH + H+ (R01899, EC 1.1.1.42). Catalysed by isocitrate dehydrogenase: Trad_1633.
  Oxalosuccinate <=> 2-Oxoglutarate. Oxalosuccinate <=> 2-Oxoglutarate + CO2 (R00268, EC 1.1.1.42). Catalysed by isocitrate dehydrogenase: Trad_1633.
  5-Aminopentanoate <=> 5-Oxopentanoate. 5-Aminopentanoate + 2-Oxoglutarate <=> 5-Oxopentanoate + L-Glutamate (R02274, EC 2.6.1.48). Catalysed by 4-aminobutyrate aminotransferase / (S)-3-amino-2-methylpropionate transaminase / 5-aminovalerate transaminase: Trad_0121, Trad_1097.
  5-Oxopentanoate <=> Glutarate. 5-Oxopentanoate + NAD+ + H2O <=> Glutarate + NADH + H+ (R02401, EC 1.2.1.20). Catalysed by succinate-semialdehyde dehydrogenase / glutarate-semialdehyde dehydrogenase: Trad_0120, Trad_0137.
  Glutaryl-CoA <=> Crotonoyl-CoA. Glutaryl-CoA + Electron-transferring flavoprotein <=> Crotonoyl-CoA + Reduced electron-transferring flavoprotein + CO2 (R02488, EC 1.3.8.6). Catalysed by glutaryl-CoA dehydrogenase: Trad_0057, Trad_2950.
  Delta1-Piperideine-2-carboxylate <=> L-Pipecolate. L-Pipecolate + NADP+ <=> Delta1-Piperideine-2-carboxylate + NADPH + H+ (R02203, EC 1.5.1.1). Catalysed by 1-piperideine-2-carboxylate/1-pyrroline-2-carboxylate reductase [NAD(P)H]: Trad_0061.
  trans-Cinnamate <=> cis-3-(3-Carboxyethenyl)-3,5-cyclohexadiene-1,2-diol. trans-Cinnamate + Oxygen + NADH + H+ <=> cis-3-(3-Carboxyethenyl)-3,5-cyclohexadiene-1,2-diol + NAD+ (R06783, EC 1.14.12.19). Catalysed by 3-phenylpropionate/trans-cinnamate dioxygenase ferredoxin component: Trad_0260.
  Acetate <=> Acetyl-CoA. ATP + Acetate + CoA <=> AMP + Diphosphate + Acetyl-CoA (R00235, EC 6.2.1.1). Catalysed by acetyl-CoA synthetase: Trad_0252, Trad_0253.
  10-Formyltetrahydrofolate <=> 5,10-Methenyltetrahydrofolate. 5,10-Methenyltetrahydrofolate + H2O <=> 10-Formyltetrahydrofolate + H+ (R01655, EC 3.5.4.9). Catalysed by methylenetetrahydrofolate dehydrogenase (NADP+) / methenyltetrahydrofolate cyclohydrolase: Trad_1119.
  5,10-Methenyltetrahydrofolate <=> 5,10-Methylenetetrahydrofolate. 5,10-Methylenetetrahydrofolate + NADP+ <=> 5,10-Methenyltetrahydrofolate + NADPH (R01220, EC 1.5.1.5). Catalysed by methylenetetrahydrofolate dehydrogenase (NADP+) / methenyltetrahydrofolate cyclohydrolase: Trad_1119.
  (2R)-O-Phospho-3-sulfolactate <=> (2R)-3-Sulfolactate. (2R)-O-Phospho-3-sulfolactate + H2O <=> (2R)-3-Sulfolactate + Orthophosphate (R05789, EC 3.1.3.71). Catalysed by 2-phosphosulfolactate phosphatase: Trad_1379, Trad_2067.
  (2R)-3-Sulfolactate <=> 3-Sulfopyruvate. (2R)-3-Sulfolactate + NAD+ <=> 3-Sulfopyruvate + NADH + H+ (R07136, EC 1.1.1.37). Catalysed by malate dehydrogenase: Trad_2990.
  L-Aspartate <=> 4-Phospho-L-aspartate. ATP + L-Aspartate <=> ADP + 4-Phospho-L-aspartate (R00480, EC 2.7.2.4). Catalysed by aspartate kinase: Trad_0977.
  4-Phospho-L-aspartate <=> L-Aspartate 4-semialdehyde. L-Aspartate 4-semialdehyde + Orthophosphate + NADP+ <=> 4-Phospho-L-aspartate + NADPH + H+ (R02291, EC 1.2.1.11). Catalysed by aspartate-semialdehyde dehydrogenase: Trad_0289.
  L-Ribulose 5-phosphate <=> D-Xylulose 5-phosphate (R05850, EC 5.1.3.4). Catalysed by L-ribulose-5-phosphate 4-epimerase: Trad_1488.
  D-Galacturonate <=> D-Tagaturonate (R01983, EC 5.3.1.12). Catalysed by glucuronate isomerase: Trad_0657.
  3-Oxopropanoate <=> Acetyl-CoA. 3-Oxopropanoate + CoA + NAD+ <=> Acetyl-CoA + CO2 + NADH + H+ (R00705, EC 1.2.1.18, 1.2.1.27). Catalysed by malonate-semialdehyde dehydrogenase (acetylating) / methylmalonate-semialdehyde dehydrogenase: Trad_1227.
  3-Oxopropanoate <=> Acetyl-CoA. 3-Oxopropanoate + CoA + NADP+ <=> Acetyl-CoA + CO2 + NADPH + H+ (R00706, EC 1.2.1.18). Catalysed by malonate-semialdehyde dehydrogenase (acetylating) / methylmalonate-semialdehyde dehydrogenase: Trad_1227.
  D-Fructose 6-phosphate <=> D-Fructose 1,6-bisphosphate. ATP + D-Fructose 6-phosphate <=> ADP + D-Fructose 1,6-bisphosphate (R00756, EC 2.7.1.11). Catalysed by 6-phosphofructokinase 1: Trad_1963; 6-phosphofructokinase 2: Trad_0500.
  Oxaloacetate <=> Phosphoenolpyruvate. ATP + Oxaloacetate <=> ADP + Phosphoenolpyruvate + CO2 (R00341, EC 4.1.1.49). Catalysed by phosphoenolpyruvate carboxykinase (ATP): Trad_1360.
  cis,cis-Muconate <=> (S)-5-Oxo-2,5-dihydrofuran-2-acetate (R06989, EC 5.5.1.1). Catalysed by muconate cycloisomerase: Trad_1837.
  (Z)-But-2-ene-1,2,3-tricarboxylate <=> (2S,3R)-3-Hydroxybutane-1,2,3-tricarboxylate. (2S,3R)-3-Hydroxybutane-1,2,3-tricarboxylate <=> (Z)-But-2-ene-1,2,3-tricarboxylate + H2O (R04425, EC 4.2.1.99). Catalysed by aconitate hydratase A / 2-methylisocitrate dehydratase: Trad_0147.
  Acetaldehyde <=> Acetate. Acetaldehyde + NAD+ + H2O <=> Acetate + NADH + H+ (R00710, EC 1.2.1.3). Catalysed by aldehyde dehydrogenase (NAD+): Trad_0840.
  Acetaldehyde <=> Acetate. Acetaldehyde + NADP+ + H2O <=> Acetate + NADPH + H+ (R00711, EC 1.2.1.-). Catalysed by aldehyde dehydrogenase: Trad_1538.
  Glycolate <=> Glyoxylate. Glycolate + Oxygen <=> Glyoxylate + Hydrogen peroxide (R00475, EC 1.1.3.15). Catalysed by glycolate dehydrogenase FAD-linked subunit: Trad_1568; glycolate dehydrogenase FAD-binding subunit: Trad_1569; glycolate dehydrogenase iron-sulfur subunit: Trad_1570.
  Glycolate <=> Glyoxylate. Glycolate + Acceptor <=> Glyoxylate + Reduced acceptor (R00476, EC 1.1.99.14). Catalysed by glycolate dehydrogenase FAD-linked subunit: Trad_1568; glycolate dehydrogenase FAD-binding subunit: Trad_1569; glycolate dehydrogenase iron-sulfur subunit: Trad_1570.
  (S)-Malate <=> Glyoxylate. (S)-Malate + CoA <=> Acetyl-CoA + H2O + Glyoxylate (R00472, EC 2.3.3.9). Catalysed by malate synthase: Trad_1540.
  Pyruvate <=> Phosphoenolpyruvate. ATP + Pyruvate <=> ADP + Phosphoenolpyruvate (R00200, EC 2.7.1.40). Catalysed by pyruvate kinase: Trad_0004.
